Path2Models BMID000000142535: Arginine and proline metabolism
Organism: Chlamydia trachomatis E/SW3
1 reaction and 1 gene.
The model assigns no subsystems; reactions are grouped by the KEGG pathway of their KEGG reaction, so a group may be only a fragment of its pathway. Arrows are two-way because the pipeline did not curate directions.

- H(+) + L-argininium(1+) <-> CO(2) + agmatinium(2+) in the intracellular. L-arginine carboxy-lyase (agmatine-forming) (EC 4.1.1.19), encoded by MetaCyc_GJU4_394_MONOMER.